352 (emmaatlls/git_repository_emma): Valine, leucine and isoleucine degradation
Organism: an organism or community that the file does not name
10 reactions and 19 genes.
The model file names no subsystems; reactions are grouped by the subsystem or pathway that their identifiers have in BiGG, VMH, KEGG or MetaCyc, so a group may be only a fragment of its pathway.

reaction | equation | compartment | EC | gene rule | PMID
FADE233: R02661 | FAD + Isobutyryl-CoA <=> 2-Methylprop-2-enoyl-CoA + FADH2 | cytosol | - | HDIOOA_03856 | -
ECOAH12: 3-hydroxyacyl-CoA dehydratase (3-hydroxyisobutyryl-CoA) (mitochondria) | 2-Methylprop-2-enoyl-CoA + H2O => (S)-3-Hydroxyisobutyryl-CoA | cytosol | 4.2.1.17 | HDIOOA_02513 or HDIOOA_03825 or HDIOOA_03854 or HDIOOA_03963 or HDIOOA_03964 | -
MCCC: Methylcrotonoyl-CoA carboxylase | 3-Methylbut-2-enoyl-CoA + ATP + Bicarbonate => 3-Methylglutaconyl-CoA + ADP + H+ + Phosphate | cytosol | 6.4.1.4 | (HDIOOA_02510 and HDIOOA_02515) or (HDIOOA_02515 and HDIOOA_03855) | -
MGCH: Methylglutaconyl-CoA hydratase | 3-Methylglutaconyl-CoA + H2O <=> Hydroxymethylglutaryl CoA | cytosol | 4.2.1.18 | HDIOOA_02513 or HDIOOA_03854 | -
MCTC_1 | 3-Methylbut-2-enoyl-CoA + ATP + Bicarbonate => 3-Methylglutaconyl-CoA + ADP + Phosphate + H+ | cytosol | - | HDIOOA_01419 | -
OIVD3: 2-oxoisovalerate dehydrogenase (acylating; 3-methyl-2-oxopentanoate) | (S)-3-Methyl-2-oxopentanoate + CoA + NAD+ => 2-Methylbutanoyl-CoA + CO2 + NADH | cytosol | 1.2.1.25 | - | -
ACOADH1: 2-oxoisovalerate dehydrogenase (acylating; 3-methyl-2-oxopentanoate) | 2-Methylbutanoyl-CoA + FAD => Trans-2-Methylbut-2-enoyl-CoA + FADH2 | cytosol | 1.3.99.3 | HDIOOA_03856 | -
ECOAH9ir: 2 Methylprop 2 enoyl CoA  2 Methylbut 2 enoyl CoA | Trans-2-Methylbut-2-enoyl-CoA + H2O => (S)-3-Hydroxy-2-methylbutyryl-CoA | cytosol | 4.2.1.17 | HDIOOA_01075 or HDIOOA_02513 or HDIOOA_03650 or HDIOOA_03825 or HDIOOA_03854 or HDIOOA_03963 or HDIOOA_03964 | -
HACD9: 3 hydroxyacyl CoA dehydrogenase  2 Methylacetoacetyl CoA | (S)-3-Hydroxy-2-methylbutyryl-CoA + NAD+ <=> 2-Methyl-3-acetoacetyl-CoA + H+ + NADH | cytosol | 1.1.1.178, 1.1.1.35 | HDIOOA_01010 or HDIOOA_02845 or HDIOOA_03820 or HDIOOA_04896 | -
MACCOAT: 2-Methylacetyl-CoA thiolase | 2-Methyl-3-acetoacetyl-CoA + CoA => Acetyl-CoA + Propanoyl-CoA | cytosol | 2.3.1.16, 2.3.1.9 | HDIOOA_00301 or HDIOOA_02846 or HDIOOA_03822 | -